One subsystem of AGORA2 Escherichia coli O26 H11 str CVM10224, a genome-scale metabolic model of Escherichia coli O26 H11 str CVM10224, version 2.01: 23 reactions and 17 genes.

1. Carbamoyl-Phosphate Synthase (Glutamine-Hydrolysing), EC 6.3.5.5
   2 ATP + L-glutamine + H2O + Bicarbonate => 2 ADP + Carbamoyl phosphate + L-glutamate + 2 H+ + phosphate  (cytosol)
   Genes: 1165953.3.3303_4.peg or 1165953.3.3304_1.peg
   Rhea 18636; KEGG R00575; MetaNetX MNXR96485

2. aspartate carbamoyltransferase, EC 2.1.3.2
   L-aspartate + Carbamoyl phosphate => N-Carbamoyl-L-aspartate + H+ + phosphate  (cytosol)
   Genes: 1165953.3.4593_5.peg
   Rhea 20016; KEGG R01397; MetaNetX MNXR96080

3. Dihydroorotase, EC 3.5.2.3
   (S)-dihydroorotate + H2O <=> N-Carbamoyl-L-aspartate + H+  (cytosol)
   Genes: 1165953.3.3447_6.peg
   Rhea 24299; KEGG R01993; MetaNetX MNXR97428

4. CTP Synthase (Glutamine), EC 6.3.4.2
   ATP + L-glutamine + H2O + UTP => ADP + CTP + L-glutamate + 2 H+ + phosphate  (cytosol)
   Genes: 1165953.3.3848_19.peg
   Rhea 26429; KEGG R00573; MetaNetX MNXR96945

5. dihydoorotic acid dehydrogenase (quinone8), EC 1.3.5.2
   (S)-dihydroorotate + Ubiquinone-8 => Orotate + Ubiquinol-8  (cytosol)
   Genes: 1165953.3.3229_12.peg
   MetaNetX MNXR68704

6. Orotidine-5-phosphate pyrophosphate phosphoribosyltransferase, EC 2.4.2.10
   Orotate + 5-Phospho-alpha-D-ribose 1-diphosphate => Orotidine 5-phosphate + Diphosphate  (cytosol)
   Genes: 1165953.3.2288_13.peg
   MetaNetX MNXR69599

7. Orotidine-5-Phosphate Decarboxylase, EC 4.1.1.23
   H+ + Orotidine 5-phosphate => CO2 + UMP  (cytosol)
   Genes: 1165953.3.828_14.peg
   Rhea 11599; KEGG R00965; MetaNetX MNXR102190

8. dihydroorotic acid (menaquinone-8), EC 1.3.5.2
   (S)-dihydroorotate + Menaquinone 8 => Menaquinol 8 + Orotate  (cytosol)
   Genes: 1165953.3.3229_12.peg
   MetaNetX MNXR26702

9. Uridine Kinase (ATP:Uridine), EC 2.7.1.213, 2.7.1.48
   ATP + Uridine => ADP + H+ + UMP  (cytosol)
   Genes: BC18_RS18870
   KEGG R00964; MetaNetX MNXR105162

10. cytidine kinase (dCTP:Cytidine), EC 2.7.1.48
   Cytidine + dCTP => CMP + dCDP + H+  (cytosol)
   Genes: BC18_RS18870
   MetaNetX MNXR73903

11. cytidine kinase (dUTP:Cytidine), EC 2.7.1.48
   Cytidine + dUTP => CMP + dUDP + H+  (cytosol)
   Genes: BC18_RS18870
   MetaNetX MNXR73904

12. cytidine kinase (dATP:Cytidine), EC 2.7.1.48
   Cytidine + dATP => CMP + dADP + H+  (cytosol)
   Genes: BC18_RS18870
   MetaNetX MNXR59265

13. cytidine kinase (dGTP:Cytidine), EC 2.7.1.48
   Cytidine + dGTP => CMP + dGDP + H+  (cytosol)
   Genes: BC18_RS18870
   MetaNetX MNXR73843

14. cytidine kinase (dTTP:Cytidine), EC 2.7.1.48
   Cytidine + dTTP => CMP + dTDP + H+  (cytosol)
   Genes: BC18_RS18870
   MetaNetX MNXR73844

15. uridine kinase (GTP:Uridine), EC 2.7.1.48
   GTP + Uridine => GDP + H+ + UMP  (cytosol)
   Genes: BC18_RS18870
   KEGG R00968; MetaNetX MNXR105163

16. uridine kinase (ITP:Uridine), EC 2.7.1.48
   ITP(3-) + Uridine => H+ + IDP(3-) + UMP  (cytosol)
   Genes: BC18_RS18870
   KEGG R00970; MetaNetX MNXR105164

17. uridine kinase (UTP:Uridine), EC 2.7.1.48
   Uridine + UTP => H+ + UDP + UMP  (cytosol)
   Genes: BC18_RS18870
   MetaNetX MNXR73712

18. uridine kinase (dCTP:Uridine), EC 2.7.1.48
   dCTP + Uridine => dCDP + H+ + UMP  (cytosol)
   Genes: BC18_RS18870
   MetaNetX MNXR73895

19. uridine kinase (dUTP:Uridine), EC 2.7.1.48
   dUTP + Uridine => dUDP + H+ + UMP  (cytosol)
   Genes: BC18_RS18870
   MetaNetX MNXR73896

20. uridine kinase (dATP:Uridine), EC 2.7.1.48
   dATP + Uridine => dADP + H+ + UMP  (cytosol)
   Genes: BC18_RS18870
   MetaNetX MNXR59266

21. uridine kinase (dGTP:Uridine), EC 2.7.1.48
   dGTP + Uridine => dGDP + H+ + UMP  (cytosol)
   Genes: BC18_RS18870
   MetaNetX MNXR73814

22. uridine kinase (dTTP:Uridine), EC 2.7.1.48
   dTTP + Uridine => dTDP + H+ + UMP  (cytosol)
   Genes: BC18_RS18870
   MetaNetX MNXR73845

23. yUMP synthetase, EC 4.2.1.70
   alpha-D-Ribose 5-phosphate + uracil <=> H2O + Pseudouridine 5-phosphate  (cytosol)
   Genes: (BC18_RS01145 and BC18_RS24280) or (BC18_RS06465 and BC18_RS22335 and BC18_RS05510 and BC18_RS09755 and BC18_RS11145 and BC18_RS25280)
   MetaNetX MNXR70083

Subsystem: Pyrimidine synthesis